One subsystem of Filifactor alocis ATCC 35896 (cgj-tang/MAMBO_MCMC_run), a genome-scale metabolic model of Filifactor alocis ATCC 35896: 7 reactions and 3 genes.
The model file names no subsystems; reactions are grouped by the subsystem or pathway that their identifiers have in BiGG, VMH, KEGG or MetaCyc, so a group may be only a fragment of its pathway.

1. glutaryl-CoA dehydrogenase, EC 1.3.8.6
   FAD + glutaryl-CoA(5-) + H+ -> crotonoyl-CoA(4-) + CO2 + FADH2  (cytosol)

2. acyl-CoA dehydrogenase (butanoyl-CoA)
   crotonoyl-CoA(4-) + H+ + NADH -> Butanoyl-CoA + NAD+  (cytosol)
   Genes: g.26890.CDS.1533 [g26] or g.26890.CDS.499 [g27]

3. Butyryl-CoA:acetate CoA-transferase, EC 2.8.3.8
   acetate + Butanoyl-CoA -> Acetyl-CoA + butyrate  (cytosol)

4. Conversion of crotonoyl-CoA to butyryl-CoA by Bcd-Etf complex
   crotonoyl-CoA(4-) + Oxidized ferredoxin + 2 H+ + 2 NADH <-> Butanoyl-CoA + Reduced ferredoxin + 2 NAD+  (cytosol)

5. Ferredoxin:NAD oxidoreductase, generating a proton motive force, EC 1.18.1.3
   Reduced ferredoxin [cytosol] + NAD+ [cytosol] <-> Oxidized ferredoxin [cytosol] + H+ [extracellular] + NADH [cytosol]

6. acetoacetyl-CoA reductase reversible
   Acetoacetyl-CoA + H+ + NADPH -> (S)-3-hydroxybutanoyl-CoA(4-) + NADP+  (cytosol)
   Genes: g.26890.CDS.1242 [g214] or g.26890.CDS.1242 [g214]

7. (S)-3-Hydroxybutanoyl-coa[c] 3-epimerase, EC 5.1.2.3
   (S)-3-hydroxybutanoyl-CoA(4-) <-> (R)-3-hydroxybutanoyl-CoA(4-)  (cytosol)

Subsystem: Butanoate metabolism